Pathway: Sulfur cycle - Salmonella enterica subsp. enterica serovar Enteritidis OLF-SE1-1019-1
KEGG pathway senl01320
Organism: Salmonella enterica subsp. enterica serovar Enteritidis OLF-SE1-1019-1 (Prokaryotes > Bacteria > Enterobacteria > Salmonella)
Derived from the reference map by orthology, which does not show that the pathway is active here.
Class: Pathway map

[Assimilatory sulfate reduction, sulfate => H2S (module M00176, complete in this genome)]
(1) Sulfate => Adenylyl sulfate. ATP + Sulfate <=> Diphosphate + Adenylyl sulfate (R00529, EC 2.7.7.4). Catalysed by sulfate adenylyltransferase subunit 1: cysN (IY59_14690); sulfate adenylyltransferase subunit 2: IY59_14695.
(2) Adenylyl sulfate => 3'-Phosphoadenylyl sulfate. ATP + Adenylyl sulfate <=> ADP + 3'-Phosphoadenylyl sulfate (R00509, EC 2.7.1.25). Catalysed by adenylylsulfate kinase: IY59_14685.
(3) 3'-Phosphoadenylyl sulfate => Sulfite. Thioredoxin + 3'-Phosphoadenylyl sulfate <=> Thioredoxin disulfide + Sulfite + Adenosine 3',5'-bisphosphate (R02021, EC 1.8.4.8). Catalysed by phosphoadenosine phosphosulfate reductase: IY59_14750.
(4) Sulfite => Hydrogen sulfide. Hydrogen sulfide + 3 NADP+ + 3 H2O <=> Sulfite + 3 NADPH + 3 H+ (R00858, EC 1.8.1.2). Catalysed by sulfite reductase (NADPH) flavoprotein alpha-component: cysJ (IY59_14760); sulfite reductase (NADPH) hemoprotein beta-component: IY59_14755.

[Further reactions]
  Hydrogen sulfide => L-Cysteine. O-Acetyl-L-serine + Hydrogen sulfide <=> L-Cysteine + Acetate (R00897, EC 2.5.1.47). Catalysed by cysteine synthase: IY59_02295, IY59_12565.
  Links Tetrathionate and Thiosulfate. Tetrathionate + 2 e- <=> 2 Thiosulfate (R10150). Catalysed by tetrathionate reductase subunit A: IY59_08805; tetrathionate reductase subunit B: IY59_08795; tetrathionate reductase subunit C: IY59_08800.

[Modules complete in this genome]
  Cysteine biosynthesis, serine => cysteine (M00021)
  Assimilatory sulfate reduction, sulfate => H2S (M00176)
